Pathway: Other glycan degradation - Acinetobacter baumannii MDR-ZJ06
KEGG pathway abz00511
Organism: Acinetobacter baumannii MDR-ZJ06 (Prokaryotes > Bacteria > other Gammaproteobacteria > Acinetobacter)
Projected from a reference pathway through KEGG orthologs, so not all of it need apply to this organism.
Class: Metabolism > Glycan biosynthesis and metabolism

Genes:
- ABZJ_02864: exo-alpha-sialidase [K01186; EC 3.2.1.18]
